gapfilled_cpd10515_c0 (C-CoMP-STC/GEM-mit1002): Galactose metabolism
Organism: an organism or community that the file does not name
15 reactions and 6 genes.
The model file names no subsystems; reactions are grouped by the subsystem or pathway that their identifiers have in BiGG, VMH, KEGG or MetaCyc, so a group may be only a fragment of its pathway.

reaction | equation | compartment | EC | gene rule | PMID
rxn02314_c0: ATP:D-tagatose-6-phosphate 1-phosphotransferase | ATP + D-Tagatose 6-phosphate => ADP + H+ + D-Tagatose 1,6-biphosphate | cytosol | 2.7.1.11, 2.7.1.144, 2.7.1.56 | 1912 | -
rxn00214_c0: UDPglucose 4-epimerase | UDP-glucose <=> UDP-galactose | cytosol | 5.1.3.2 | 946 | -
rxn00701_c0: UDPglucose:alpha-D-galactose-1-phosphate uridylyltransferase | UDP-glucose + D-Galactose 1-phosphate <=> UDP-galactose + Glucose-1-phosphate | cytosol | 2.7.7.12 | 181 | -
rxn03504_c0: N-Acetyl-D-galactosamine 6-phosphate amidohydrolase | H2O + N-Acetyl-D-galactosamine 6-phosphate <=> Acetate + D-Galactosamine 6-phosphate | cytosol | 3.5.1.25 | 887 | -
rxn02596_c0: a-galactosidase (stachyose) | H2O + Stachyose => Galactose + Melitose | cytosol | 3.2.1.22 | 187 | -
rxn00817_c0: melibiose galactohydrolase | H2O + Melibiose <=> D-Glucose + Galactose | cytosol | 3.2.1.22 | 187 | -
rxn00808_c0: ATP:D-galactose 1-phosphotransferase | ATP + Galactose => ADP + H+ + D-Galactose 1-phosphate | cytosol | 2.7.1.6 | 182 | -
rxn00355_c0: UTP:alpha-D-galactose-1-phosphate uridylyltransferase | UTP + D-Galactose 1-phosphate => PPi + UDP-galactose | cytosol | 2.7.7.10 | 181 | -
rxn15121_c0: ATP:D-galactose 1-phosphotransferase | ATP + alpha-D-Galactose <=> ADP + H+ + D-Galactose 1-phosphate | cytosol | 2.7.1.6 | - | -
rxn11551_c0: galactitol:NAD+ 1-oxidoreductase | NADH + H+ + Galactose <=> NAD + Dulcose | cytosol | 1.1.1.21 | - | -
rxn00810_c0: D-Galactose:NAD+ 1-oxidoreductase | NAD + Galactose <=> NADH + H+ + D-Galactono-1,4-lactone | cytosol | 1.1.1.48 | - | -
rxn00818_c0: Raffinose galactohydrolase | H2O + Melitose => Sucrose + Galactose | cytosol | 3.2.1.22 | 187 | -
rxn03838_c0: rxn03838 | H2O + Manninotriose => Galactose + Melibiose | cytosol | 3.2.1.22 | 187 | -
rxn02332_c0: Lactose 6-phosphate 6-phosphogalactohydrolase | H2O + Lactose-6-phosphate <=> beta-D-Glucose + 6-Phospho-D-galactose | cytosol | 3.2.1.85 | - | -
rxn02429_c0: ATP:2-dehydro-3-deoxy-galactonokinase | ATP + 2-Dehydro-3-deoxy-D-galactonate <=> ADP + H+ + 2-Dehydro-3-deoxy-D-galactonate 6-phosphate | cytosol | 2.7.1.178, 2.7.1.58 | - | -